output_orthofinder_from_ec042 (PaulineGHG/aucomana): 1-butanol autotrophic biosynthesis (engineered)
Organism: an organism or community that the file does not name
5 reactions and 7 genes.

- 2-phospho-D-glycerate <-> H2O + phosphoenolpyruvate in the cytosol. enolase, encoded by SF2794.
- phosphoenolpyruvate + ADP + H+ -> pyruvate + ATP in the cytosol. pyruvate kinase I, encoded by (SF1864) or (SF1705).
- pyruvate + CoA + NAD+ -> acetyl-CoA + CO2 + NADH in the cytosol. dihydrolipoamide acetyltransferase component (E2) of pyruvate dehydrogenase, encoded by SF0112.
- 2-phospho-D-glycerate <-> 3-phospho-D-glycerate in the cytosol. phosphoglycerate mutase 2, encoded by (SF3651) or (SF4427).
- 3-phospho-D-glycerate + ATP <-> 3-phospho-D-glyceroyl phosphate + ADP in the cytosol. phosphoglycerate kinase, encoded by SF2911.